# Nitrogen metabolism - Escherichia coli NA114 (UPEC)
KEGG pathway ena00910
Organism: Escherichia coli NA114 (UPEC) (Prokaryotes > Bacteria > Enterobacteria > Escherichia)
Projected from a reference pathway through KEGG orthologs, so not all of it need apply to this organism.
Class: Metabolism > Energy metabolism

The biological process of the nitrogen cycle is a complex interplay among different microorganisms catalyzing different reactions, where nitrogen is found in various oxidation states ranging from +5 in nitrate to -3 in ammonia. The core nitrogen cycle involves four reduction pathways and two oxidation pathways. Nitrogen fixation is the process of reducing atmospheric molecular nitrogen to ammonia, a biologically useful reduced form incorporated into amino acids and other vital compounds. The ability of fixing atmospheric nitrogen by the nitrogenase enzyme complex is present in restricted prokaryotes (diazotrophs). The other reduction pathways are assimilatory nitrate reduction and dissimilatory nitrate reduction both for conversion to ammonia, and denitrification. Denitrification is a respiration in which nitrate or nitrite is reduced as a terminal electron acceptor under low oxygen or anoxic conditions, producing gaseous nitrogen compounds (N2, NO and N2O) to the atmosphere. The two oxidation pathways are nitrification and anaerobic ammonium oxidation (anammox). Nitrification is the oxidation of ammonia (NH3) with oxygen into nitrite followed by the oxidation of nitrite into nitrate. The first step is performed by ammonia-oxidizing microorganisms (e.g., Nitrosomonas and Nitrosococcus) and the second step by nitrite-oxidizing microorganisms (e.g., Nitrobacter). Anammox is a biochemical process of oxidizing ammonium (NH4+) into dinitrogen gas (N2) using nitrite as an electron acceptor. It occurs in the anammoxosome, a membrane bound compartment inside the cytoplasm, of anammox bacteria (e.g., Planctomycetes).

## Dissimilatory nitrate reduction, nitrate => ammonia (module M00530, complete in this genome)
1. Nitrate => Nitrite. Nitrite + Acceptor + H2O <=> Nitrate + Reduced acceptor (R00798, EC 1.7.99.-). Catalysed by nitrate reductase / nitrite oxidoreductase, alpha subunit: narG (ECNA114_1391), narZ (ECNA114_3644); nitrate reductase / nitrite oxidoreductase, beta subunit: narH (ECNA114_1392), narY (ECNA114_3643); nitrate reductase gamma subunit: narI (ECNA114_1394), narV (ECNA114_3641); nitrate reductase (cytochrome): napA (ECNA114_2298); nitrate reductase (cytochrome), electron transfer subunit: napB (ECNA114_2295). Alternatively: Nitrate + Hydroquinone <=> Nitrite + Quinone + H2O (R09497, EC 1.7.5.1). Catalysed by nitrate reductase / nitrite oxidoreductase, alpha subunit: narG, narZ; nitrate reductase / nitrite oxidoreductase, beta subunit: narH, narY; nitrate reductase gamma subunit: narI, narV. Alternatively: 2 Ferrocytochrome + Nitrate <=> 2 Ferricytochrome + Nitrite + H2O (R03071, EC 1.9.6.1). Catalysed by nitrate reductase (cytochrome): napA.
2. Nitrite => Ammonia. Ammonia + 3 NAD+ + 2 H2O <=> Nitrite + 3 NADH + 3 H+ (R00787, EC 1.7.1.15). Catalysed by nitrite reductase (NADH) large subunit: nirB (ECNA114_3467); nitrite reductase (NADH) small subunit: nirD (ECNA114_3468). Alternatively: Ammonia + 2 H2O + 6 Ferricytochrome c <=> Nitrite + 6 Ferrocytochrome c + 6 H+ (R05712, EC 1.7.2.2). Catalysed by nitrite reductase (cytochrome c-552): nrfA (ECNA114_4246).

## Further reactions
- Carbamoyl phosphate => Carbamate. ATP + Carbamate <=> ADP + Carbamoyl phosphate (R01395, EC 2.7.2.2). Catalysed by carbamate kinase: ECNA114_0313, arcC (ECNA114_0497), yqeA (ECNA114_2915), ECNA114_4129.
- Ammonia => L-Glutamine. ATP + L-Glutamate + Ammonia <=> ADP + Orthophosphate + L-Glutamine (R00253, EC 6.3.1.2). Catalysed by glutamine synthetase: glnA (ECNA114_3970).
- L-Glutamate <=> Ammonia. L-Glutamate + NADP+ + H2O <=> 2-Oxoglutarate + Ammonia + NADPH + H+ (R00248, EC 1.4.1.13, 1.4.1.4). Catalysed by glutamate dehydrogenase (NADP+): gdhA (ECNA114_1807); glutamate synthase (NADPH) large chain: gltB (ECNA114_3292); glutamate synthase (NADPH) small chain: gltD (ECNA114_3293).
- L-Glutamine => L-Glutamate. 2 L-Glutamate + NADP+ <=> L-Glutamine + 2-Oxoglutarate + NADPH + H+ (R00114, EC 1.4.1.13). Catalysed by glutamate synthase (NADPH) large chain: gltB; glutamate synthase (NADPH) small chain: gltD.
- CO2 => HCO3-. HCO3- + H+ <=> CO2 + H2O (R10092, EC 4.2.1.1). Catalysed by carbonic anhydrase: yadF (ECNA114_0118).
- Hydroxylamine => Ammonia. Ammonia + NAD+ + H2O <=> Hydroxylamine + NADH + H+ (R00143, EC 1.7.99.1). Catalysed by hydroxylamine reductase: ybjW (ECNA114_0815).

## Other genes on the map
- narK (ECNA114_1390): Nitrite extrusion protein [K02575]
- narU (ECNA114_3645): Nitrite extrusion protein 2 [K02575]

## Modules complete in this genome
- Dissimilatory nitrate reduction, nitrate => ammonia (M00530)
